Organism: Homo sapiens
Category: Metabolic

## Steps
1. NADH + Dihydroxyacetone phosphate + Hydrogen Ion => NAD + Glycerol 3-phosphate; enzyme: Glycerol-3-phosphate dehydrogenase [NAD(+)], cytoplasmic (GPD1)
2. Isoheneicosanoyl-CoA + Glycerol 3-phosphate => Coenzyme A + LPA(i-21:0/0:0); enzyme: Glycerol-3-phosphate acyltransferase 1, mitochondrial (GPAM)
3. Anteisoheptadecanoyl-CoA + LPA(i-21:0/0:0) => Coenzyme A + PA(i-21:0/a-17:0); enzyme: 1-acyl-sn-glycerol-3-phosphate acyltransferase alpha (AGPAT1)
4. Water + PA(i-21:0/a-17:0) => DG(i-21:0/a-17:0/0:0) + Phosphate; enzyme: Phosphatidate phosphatase LPIN1 (LPIN1)
5. DG(i-21:0/a-17:0/0:0) + Docosanoyl-CoA => Coenzyme A + TG(i-21:0/a-17:0/22:0); enzyme: Diacylglycerol O-acyltransferase 1 (DGAT1)

## Linked pathways
Glycolysis via Dihydroxyacetone phosphate

## Proteins
Glycerol-3-phosphate acyltransferase 1, mitochondrial (GPAM, Q9HCL2); Glycerol-3-phosphate dehydrogenase [NAD(+)], cytoplasmic (GPD1, P21695); 1-acyl-sn-glycerol-3-phosphate acyltransferase alpha (AGPAT1, Q99943); Diacylglycerol O-acyltransferase 1 (DGAT1, O75907); Phosphatidate phosphatase LPIN1 (LPIN1, Q14693)

## Metabolites
Anteisoheptadecanoyl-CoA; Coenzyme A; DG(i-21:0/a-17:0/0:0); Dihydroxyacetone phosphate; Docosanoyl-CoA; Glycerol 3-phosphate; Hydrogen Ion; Isoheneicosanoyl-CoA; LPA(i-21:0/0:0); NAD; NADH; PA(i-21:0/a-17:0); Phosphate; TG(i-21:0/a-17:0/22:0); Water

## Description
A triglyceride (TG, triacylglycerol, TAG, or triacylglyceride) is an ester derived from glycerol and three fatty acids. Triglycerides are the main constituents of body fat in humans and other animals, as well as vegetable fat. They are also present in the blood to enable the bidirectional transference of adipose fat and blood glucose from the liver, and are a major component of human skin oils. (Wikipedia) De novo biosynthesis of triglycerides is also known as the phosphatidic acid pathway, and it is mainly associated with the liver and adipose tissue. All membrane-localized enzymes are coloured dark green in the image. First, dihydroxyacetone phosphate (or glycerone phosphate) from glycolysis is used by the cytosolic enzyme glycerol-3-phosphate dehydrogenase [NAD(+)] to synthesize sn-glycerol 3-phosphate. Second, the mitochondrial outer membrane enzyme glycerol-3-phosphate acyltransferase esterifies an acyl-group to the sn-1 position of sn-glycerol 3-phosphate to form 1-acyl-sn-glycerol 3-phosphate (lysophosphatidic acid or LPA). The next three steps are localized to the endoplasmic reticulum membrane. The enzyme 1-acyl-sn-glycerol-3-phosphate acyltransferase converts LPA into phosphatidic acid (1,2-diacyl-sn-glycerol 3-phosphate) by esterifying an acyl-group to the sn-2 position of the glycerol backbone. Next, magnesium-dependent phosphatidate phosphatase catalyzes the conversion of phosphatidic acid into diacylglycerol. Last, the enzyme diacylglycerol O-acyltransferase synthesizes triacylglycerol from diacylglycerol and a fatty acyl-CoA.

## References
PMID 18238778, PMID 21873652, PMID 16214399, PMID 8944226, PMID 24549054, PMID 7772607, PMID 14702039, PMID 17974005

Pathway: De Novo Triacylglycerol Biosynthesis TG(i-21:0/a-17:0/22:0) (SMP0041154, PW042058)